# Cardiolipin Biosynthesis CL(20:3(11Z,14Z,17Z)/18:2(9Z,12Z)/22:5(4Z,7Z,10Z,13Z,16Z)/18:2(9Z,12Z)) (SMP0703988)

Organism: Rattus norvegicus
Category: Metabolite Pathway / Metabolic

## Summary
Cardiolipin (CL) is an important component of the inner mitochondrial membrane where it constitutes about 20% of the total lipid composition. It is essential for the optimal function of numerous enzymes that are involved in mitochondrial energy metabolism (Wikipedia). Cardiolipin biosynthesis occurs mainly in the mitochondria, but there also exists an alternative synthesis route for CDP-diacylglycerol that takes place in the endoplasmic reticulum. This second route may supplement this pathway. All membrane-localized enzymes are coloured dark green in the image. First, dihydroxyacetone phosphate (or glycerone phosphate) from glycolysis is used by the cytosolic enzyme glycerol-3-phosphate dehydrogenase [NAD(+)] to synthesize sn-glycerol 3-phosphate. Second, the mitochondrial outer membrane enzyme glycerol-3-phosphate acyltransferase esterifies an acyl-group to the sn-1 position of sn-glycerol 3-phosphate to form 1-acyl-sn-glycerol 3-phosphate (lysophosphatidic acid or LPA). Third, the enzyme 1-acyl-sn-glycerol-3-phosphate acyltransferase converts LPA into phosphatidic acid (PA or 1,2-diacyl-sn-glycerol 3-phosphate) by esterifying an acyl-group to the sn-2 position of the glycerol backbone. PA is then transferred to the inner mitochondrial membrane to continue cardiolipin synthesis. Fourth, magnesium-dependent phosphatidate cytidylyltransferase catalyzes the conversion of PA into CDP-diacylglycerol. Fifth, CDP-diacylglycerol--glycerol-3-phosphate 3-phosphatidyltransferase synthesizes phosphatidylglycerophosphate (PGP). Sixth, phosphatidylglycerophosphatase and protein-tyrosine phosphatase dephosphorylates PGP to form phosphatidylglycerol (PG). Last, cardiolipin synthase catalyzes the synthesis of cardiolipin by transferring a phosphatidyl group from a second CDP-diacylglycerol to PG. It requires a divalent metal cation cofactor.

## References
PMID 15057822, PMID 22673903, PMID 15489334, PMID 15632090